iMK1208_HW_corrected (Streptomyces_coelicolor-GEM): Germicidin Biosynthesis
Organism: Streptomyces coelicolor A3(2)
4 reactions and 1 gene.

reaction | equation | compartment | EC | gene rule | PMID
GERMA: germicidine synthase (germicidin A) | H+ + 3-Oxoisohexanoyl-[acyl-carrier protein] + (2S)-ethylmalonyl-CoA → CoA + CO2 + acyl carrier protein + germicidin A | cytoplasm | - | SCO7221 | -
GERMB: germicidine synthase (germicidin B) | H+ + 3-Oxoante-isoheptanoyl-[acyl-carrier protein] + (S)-Methylmalonyl-CoA → CoA + CO2 + acyl carrier protein + germicidin B | cytoplasm | - | SCO7221 | -
GERMC: germicidine synthase (germicidin C) | H+ + 3-Oxoante-isoheptanoyl-[acyl-carrier protein] + (2S)-ethylmalonyl-CoA → CoA + CO2 + acyl carrier protein + germicidin C | cytoplasm | - | SCO7221 | -
GERMD: germicidine synthase (germicidin D) | H+ + 3-Oxoisohexanoyl-[acyl-carrier protein] + (S)-Methylmalonyl-CoA → CoA + CO2 + acyl carrier protein + germicidin D | cytoplasm | - | SCO7221 | -